Organism: Mus musculus
Category: Metabolic
Propagated by homology from PW023876

Description
A triglyceride (TG, triacylglycerol, TAG, or triacylglyceride) is an ester derived from glycerol and three fatty acids. Triglycerides are the main constituents of body fat in humans and other animals, as well as vegetable fat. They are also present in the blood to enable the bidirectional transference of adipose fat and blood glucose from the liver, and are a major component of human skin oils. (Wikipedia) De novo biosynthesis of triglycerides is also known as the phosphatidic acid pathway, and it is mainly associated with the liver and adipose tissue. All membrane-localized enzymes are coloured dark green in the image. First, dihydroxyacetone phosphate (or glycerone phosphate) from glycolysis is used by the cytosolic enzyme glycerol-3-phosphate dehydrogenase [NAD(+)] to synthesize sn-glycerol 3-phosphate. Second, the mitochondrial outer membrane enzyme glycerol-3-phosphate acyltransferase esterifies an acyl-group to the sn-1 position of sn-glycerol 3-phosphate to form 1-acyl-sn-glycerol 3-phosphate (lysophosphatidic acid or LPA). The next three steps are localized to the endoplasmic reticulum membrane. The enzyme 1-acyl-sn-glycerol-3-phosphate acyltransferase converts LPA into phosphatidic acid (1,2-diacyl-sn-glycerol 3-phosphate) by esterifying an acyl-group to the sn-2 position of the glycerol backbone. Next, magnesium-dependent phosphatidate phosphatase catalyzes the conversion of phosphatidic acid into diacylglycerol. Last, the enzyme diacylglycerol O-acyltransferase synthesizes triacylglycerol from diacylglycerol and a fatty acyl-CoA.

Proteins
Glycerol-3-phosphate dehydrogenase [NAD(+)], cytoplasmic (Gpd1, P13707); Glycerol-3-phosphate dehydrogenase [NAD(+)], cytoplasmic (Gpd1, Q5DTS5); Glycerol-3-phosphate acyltransferase; 1-acyl-sn-glycerol-3-phosphate acyltransferase

Genes in the diagram
Gpam, Agpat1, Lpin1, Dgat1

Metabolites
Adrenoyl-CoA; Coenzyme A; DG(20:3(5Z,8Z,11Z)/14:0/0:0); Dihydroxyacetone phosphate; Glycerol 3-phosphate; Hydrogen Ion; LysoPA(20:3(5Z,8Z,11Z)/0:0); Meadoyl-CoA; NAD; NADH; PA(20:3(5Z,8Z,11Z)/14:0); Phosphate; Tetradecanoyl-CoA ; TG(20:3(5Z,8Z,11Z)/14:0/22:4(7Z,10Z,13Z,16Z)); Water

Reactions among these elements
1. Dihydroxyacetone phosphate + NADH => Glycerol 3-phosphate + NAD; enzyme: Glycerol-3-phosphate dehydrogenase [NAD(+)], cytoplasmic (Gpd1)
2. Meadoyl-CoA + Glycerol 3-phosphate => Coenzyme A + LysoPA(20:3(5Z,8Z,11Z)/0:0); enzyme: Glycerol-3-phosphate acyltransferase (Gpam)
3. LysoPA(20:3(5Z,8Z,11Z)/0:0) + Tetradecanoyl-CoA  => Coenzyme A + PA(20:3(5Z,8Z,11Z)/14:0); enzyme: 1-Acyl-sn-glycerol-3-phosphate acyltransferase
4. PA(20:3(5Z,8Z,11Z)/14:0) + Water => DG(20:3(5Z,8Z,11Z)/14:0/0:0) + Phosphate; enzyme: Phosphatidate phosphatase
5. DG(20:3(5Z,8Z,11Z)/14:0/0:0) + Adrenoyl-CoA => TG(20:3(5Z,8Z,11Z)/14:0/22:4(7Z,10Z,13Z,16Z)) + Coenzyme A; enzyme: Diacylglycerol O-acyltransferase

Pathway: De Novo Triacylglycerol Biosynthesis TG(20:3(5Z,8Z,11Z)/14:0/22:4(7Z,10Z,13Z,16Z)) (PW138106)